Reactions with no subsystem in Saccharomyces cerevisiae S288C (part 108 of 128)
Subsystem of modelSCE_Glucoseoxidase (edkerk/pcSecYeastSpecies), a genome-scale metabolic model of Saccharomyces cerevisiae S288C. It holds 21269 reactions and 874 genes.

- 2514 H2O + 1257 ATP + 1257 GTP + 49 Ala-tRNA(Ala) + 24 Arg-tRNA(Arg) + 25 Asn-tRNA(Asn) + 26 Asp-tRNA(Asp) + 16 Cys-tRNA(Cys) + 13 Gln-tRNA(Gln) + 22 Glu-tRNA(Glu) + 58 Gly-tRNA(Gly) + 12 His-tRNA(His) + 55 Ile-tRNA(Ile) + 55 Leu-tRNA(Leu) + 25 Lys-tRNA(Lys) + 11 Met-tRNA(Met) + 36 Phe-tRNA(Phe) + 26 Pro-tRNA(Pro) + 50 Ser-tRNA(Ser) + 37 Thr-tRNA(Thr) + 18 Trp-tRNA(Trp) + 22 Tyr-tRNA(Tyr) + 48 Val-tRNA(Val) → 2514 H+ + 2514 phosphate + 1257 ADP + 1257 GDP + 49 tRNA(Ala) + 24 tRNA(Arg) + 25 tRNA(Asn) + 26 tRNA(Asp) + 16 tRNA(Cys) + 13 tRNA(Gln) + 22 tRNA(Glu) + 58 tRNA(Gly) + 12 tRNA(His) + 55 tRNA(Ile) + 55 tRNA(Leu) + 25 tRNA(Lys) + 11 tRNA(Met) + 36 tRNA(Phe) + 26 tRNA(Pro) + 50 tRNA(Ser) + 37 tRNA(Thr) + 18 tRNA(Trp) + 22 tRNA(Tyr) + 48 tRNA(Val) + YOR348C_peptide in the cytoplasm. r_YOR348C_peptide_translation, no gene assigned.
- 2110 H2O + 1055 ATP + 1055 GTP + 25 Ala-tRNA(Ala) + 20 Arg-tRNA(Arg) + 37 Asn-tRNA(Asn) + 32 Asp-tRNA(Asp) + 11 Cys-tRNA(Cys) + 25 Gln-tRNA(Gln) + 31 Glu-tRNA(Glu) + 13 Gly-tRNA(Gly) + 25 His-tRNA(His) + 42 Ile-tRNA(Ile) + 61 Leu-tRNA(Leu) + 32 Lys-tRNA(Lys) + 11 Met-tRNA(Met) + 31 Phe-tRNA(Phe) + 18 Pro-tRNA(Pro) + 41 Ser-tRNA(Ser) + 25 Thr-tRNA(Thr) + 8 Trp-tRNA(Trp) + 13 Tyr-tRNA(Tyr) + 26 Val-tRNA(Val) → 2110 H+ + 2110 phosphate + 1055 ADP + 1055 GDP + 25 tRNA(Ala) + 20 tRNA(Arg) + 37 tRNA(Asn) + 32 tRNA(Asp) + 11 tRNA(Cys) + 25 tRNA(Gln) + 31 tRNA(Glu) + 13 tRNA(Gly) + 25 tRNA(His) + 42 tRNA(Ile) + 61 tRNA(Leu) + 32 tRNA(Lys) + 11 tRNA(Met) + 31 tRNA(Phe) + 18 tRNA(Pro) + 41 tRNA(Ser) + 25 tRNA(Thr) + 8 tRNA(Trp) + 13 tRNA(Tyr) + 26 tRNA(Val) + YOR360C_peptide in the cytoplasm. r_YOR360C_peptide_translation, no gene assigned.
- 2082 H2O + 1041 ATP + 1041 GTP + 43 Ala-tRNA(Ala) + 18 Arg-tRNA(Arg) + 27 Asn-tRNA(Asn) + 26 Asp-tRNA(Asp) + 5 Cys-tRNA(Cys) + 16 Gln-tRNA(Gln) + 33 Glu-tRNA(Glu) + 45 Gly-tRNA(Gly) + 8 His-tRNA(His) + 43 Ile-tRNA(Ile) + 36 Leu-tRNA(Leu) + 38 Lys-tRNA(Lys) + 9 Met-tRNA(Met) + 23 Phe-tRNA(Phe) + 21 Pro-tRNA(Pro) + 37 Ser-tRNA(Ser) + 30 Thr-tRNA(Thr) + 5 Trp-tRNA(Trp) + 18 Tyr-tRNA(Tyr) + 39 Val-tRNA(Val) → 2082 H+ + 2082 phosphate + 1041 ADP + 1041 GDP + 43 tRNA(Ala) + 18 tRNA(Arg) + 27 tRNA(Asn) + 26 tRNA(Asp) + 5 tRNA(Cys) + 16 tRNA(Gln) + 33 tRNA(Glu) + 45 tRNA(Gly) + 8 tRNA(His) + 43 tRNA(Ile) + 36 tRNA(Leu) + 38 tRNA(Lys) + 9 tRNA(Met) + 23 tRNA(Phe) + 21 tRNA(Pro) + 37 tRNA(Ser) + 30 tRNA(Thr) + 5 tRNA(Trp) + 18 tRNA(Tyr) + 39 tRNA(Val) + YOR374W_peptide in the cytoplasm. r_YOR374W_peptide_translation, no gene assigned.
- 1822 H2O + 911 ATP + 911 GTP + 35 Ala-tRNA(Ala) + 19 Arg-tRNA(Arg) + 20 Asn-tRNA(Asn) + 17 Asp-tRNA(Asp) + 6 Cys-tRNA(Cys) + 21 Gln-tRNA(Gln) + 36 Glu-tRNA(Glu) + 48 Gly-tRNA(Gly) + 4 His-tRNA(His) + 29 Ile-tRNA(Ile) + 28 Leu-tRNA(Leu) + 28 Lys-tRNA(Lys) + 9 Met-tRNA(Met) + 18 Phe-tRNA(Phe) + 15 Pro-tRNA(Pro) + 38 Ser-tRNA(Ser) + 22 Thr-tRNA(Thr) + 6 Trp-tRNA(Trp) + 19 Tyr-tRNA(Tyr) + 37 Val-tRNA(Val) → 1822 H+ + 1822 phosphate + 911 ADP + 911 GDP + 35 tRNA(Ala) + 19 tRNA(Arg) + 20 tRNA(Asn) + 17 tRNA(Asp) + 6 tRNA(Cys) + 21 tRNA(Gln) + 36 tRNA(Glu) + 48 tRNA(Gly) + 4 tRNA(His) + 29 tRNA(Ile) + 28 tRNA(Leu) + 28 tRNA(Lys) + 9 tRNA(Met) + 18 tRNA(Phe) + 15 tRNA(Pro) + 38 tRNA(Ser) + 22 tRNA(Thr) + 6 tRNA(Trp) + 19 tRNA(Tyr) + 37 tRNA(Val) + YOR375C_peptide in the cytoplasm. r_YOR375C_peptide_translation, no gene assigned.
- 2106 H2O + 1053 ATP + 1053 GTP + 17 Ala-tRNA(Ala) + 23 Arg-tRNA(Arg) + 31 Asn-tRNA(Asn) + 27 Asp-tRNA(Asp) + 14 Cys-tRNA(Cys) + 21 Gln-tRNA(Gln) + 37 Glu-tRNA(Glu) + 27 Gly-tRNA(Gly) + 17 His-tRNA(His) + 36 Ile-tRNA(Ile) + 51 Leu-tRNA(Leu) + 37 Lys-tRNA(Lys) + 13 Met-tRNA(Met) + 30 Phe-tRNA(Phe) + 27 Pro-tRNA(Pro) + 34 Ser-tRNA(Ser) + 23 Thr-tRNA(Thr) + 9 Trp-tRNA(Trp) + 23 Tyr-tRNA(Tyr) + 29 Val-tRNA(Val) → 2106 H+ + 2106 phosphate + 1053 ADP + 1053 GDP + 17 tRNA(Ala) + 23 tRNA(Arg) + 31 tRNA(Asn) + 27 tRNA(Asp) + 14 tRNA(Cys) + 21 tRNA(Gln) + 37 tRNA(Glu) + 27 tRNA(Gly) + 17 tRNA(His) + 36 tRNA(Ile) + 51 tRNA(Leu) + 37 tRNA(Lys) + 13 tRNA(Met) + 30 tRNA(Phe) + 27 tRNA(Pro) + 34 tRNA(Ser) + 23 tRNA(Thr) + 9 tRNA(Trp) + 23 tRNA(Tyr) + 29 tRNA(Val) + YOR377W_peptide in the cytoplasm. r_YOR377W_peptide_translation, no gene assigned.
- 2850 H2O + 1425 ATP + 1425 GTP + 54 Ala-tRNA(Ala) + 24 Arg-tRNA(Arg) + 26 Asn-tRNA(Asn) + 27 Asp-tRNA(Asp) + 15 Cys-tRNA(Cys) + 18 Gln-tRNA(Gln) + 37 Glu-tRNA(Glu) + 50 Gly-tRNA(Gly) + 18 His-tRNA(His) + 45 Ile-tRNA(Ile) + 73 Leu-tRNA(Leu) + 37 Lys-tRNA(Lys) + 18 Met-tRNA(Met) + 43 Phe-tRNA(Phe) + 27 Pro-tRNA(Pro) + 44 Ser-tRNA(Ser) + 38 Thr-tRNA(Thr) + 12 Trp-tRNA(Trp) + 51 Tyr-tRNA(Tyr) + 55 Val-tRNA(Val) → 2850 H+ + 2850 phosphate + 1425 ADP + 1425 GDP + 54 tRNA(Ala) + 24 tRNA(Arg) + 26 tRNA(Asn) + 27 tRNA(Asp) + 15 tRNA(Cys) + 18 tRNA(Gln) + 37 tRNA(Glu) + 50 tRNA(Gly) + 18 tRNA(His) + 45 tRNA(Ile) + 73 tRNA(Leu) + 37 tRNA(Lys) + 18 tRNA(Met) + 43 tRNA(Phe) + 27 tRNA(Pro) + 44 tRNA(Ser) + 38 tRNA(Thr) + 12 tRNA(Trp) + 51 tRNA(Tyr) + 55 tRNA(Val) + YOR381W_peptide in the cytoplasm. r_YOR381W_peptide_translation, no gene assigned.
- 2782 H2O + 1391 ATP + 1391 GTP + 45 Ala-tRNA(Ala) + 34 Arg-tRNA(Arg) + 22 Asn-tRNA(Asn) + 28 Asp-tRNA(Asp) + 12 Cys-tRNA(Cys) + 12 Gln-tRNA(Gln) + 43 Glu-tRNA(Glu) + 44 Gly-tRNA(Gly) + 24 His-tRNA(His) + 50 Ile-tRNA(Ile) + 75 Leu-tRNA(Leu) + 48 Lys-tRNA(Lys) + 16 Met-tRNA(Met) + 44 Phe-tRNA(Phe) + 18 Pro-tRNA(Pro) + 42 Ser-tRNA(Ser) + 36 Thr-tRNA(Thr) + 21 Trp-tRNA(Trp) + 34 Tyr-tRNA(Tyr) + 47 Val-tRNA(Val) → 2782 H+ + 2782 phosphate + 1391 ADP + 1391 GDP + 45 tRNA(Ala) + 34 tRNA(Arg) + 22 tRNA(Asn) + 28 tRNA(Asp) + 12 tRNA(Cys) + 12 tRNA(Gln) + 43 tRNA(Glu) + 44 tRNA(Gly) + 24 tRNA(His) + 50 tRNA(Ile) + 75 tRNA(Leu) + 48 tRNA(Lys) + 16 tRNA(Met) + 44 tRNA(Phe) + 18 tRNA(Pro) + 42 tRNA(Ser) + 36 tRNA(Thr) + 21 tRNA(Trp) + 34 tRNA(Tyr) + 47 tRNA(Val) + YOR384W_peptide in the cytoplasm. r_YOR384W_peptide_translation, no gene assigned.
- 1510 H2O + 755 ATP + 755 GTP + 32 Ala-tRNA(Ala) + 18 Arg-tRNA(Arg) + 22 Asn-tRNA(Asn) + 24 Asp-tRNA(Asp) + 4 Cys-tRNA(Cys) + 13 Gln-tRNA(Gln) + 28 Glu-tRNA(Glu) + 30 Gly-tRNA(Gly) + 9 His-tRNA(His) + 25 Ile-tRNA(Ile) + 29 Leu-tRNA(Leu) + 29 Lys-tRNA(Lys) + 7 Met-tRNA(Met) + 8 Phe-tRNA(Phe) + 12 Pro-tRNA(Pro) + 17 Ser-tRNA(Ser) + 18 Thr-tRNA(Thr) + 3 Trp-tRNA(Trp) + 16 Tyr-tRNA(Tyr) + 33 Val-tRNA(Val) → 1510 H+ + 1510 phosphate + 755 ADP + 755 GDP + 32 tRNA(Ala) + 18 tRNA(Arg) + 22 tRNA(Asn) + 24 tRNA(Asp) + 4 tRNA(Cys) + 13 tRNA(Gln) + 28 tRNA(Glu) + 30 tRNA(Gly) + 9 tRNA(His) + 25 tRNA(Ile) + 29 tRNA(Leu) + 29 tRNA(Lys) + 7 tRNA(Met) + 8 tRNA(Phe) + 12 tRNA(Pro) + 17 tRNA(Ser) + 18 tRNA(Thr) + 3 tRNA(Trp) + 16 tRNA(Tyr) + 33 tRNA(Val) + YOR388C_peptide in the cytoplasm. r_YOR388C_peptide_translation, no gene assigned.
- 954 H2O + 477 ATP + 477 GTP + 23 Ala-tRNA(Ala) + 8 Arg-tRNA(Arg) + 12 Asn-tRNA(Asn) + 15 Asp-tRNA(Asp) + Cys-tRNA(Cys) + Gln-tRNA(Gln) + 12 Glu-tRNA(Glu) + 22 Gly-tRNA(Gly) + 6 His-tRNA(His) + 18 Ile-tRNA(Ile) + 18 Leu-tRNA(Leu) + 19 Lys-tRNA(Lys) + 3 Met-tRNA(Met) + 15 Phe-tRNA(Phe) + 9 Pro-tRNA(Pro) + 15 Ser-tRNA(Ser) + 16 Thr-tRNA(Thr) + 2 Trp-tRNA(Trp) + 10 Tyr-tRNA(Tyr) + 13 Val-tRNA(Val) → 954 H+ + 954 phosphate + 477 ADP + 477 GDP + 23 tRNA(Ala) + 8 tRNA(Arg) + 12 tRNA(Asn) + 15 tRNA(Asp) + tRNA(Cys) + tRNA(Gln) + 12 tRNA(Glu) + 22 tRNA(Gly) + 6 tRNA(His) + 18 tRNA(Ile) + 18 tRNA(Leu) + 19 tRNA(Lys) + 3 tRNA(Met) + 15 tRNA(Phe) + 9 tRNA(Pro) + 15 tRNA(Ser) + 16 tRNA(Thr) + 2 tRNA(Trp) + 10 tRNA(Tyr) + 13 tRNA(Val) + YOR391C_peptide in the cytoplasm. r_YOR391C_peptide_translation, no gene assigned.
- 1754 H2O + 877 ATP + 877 GTP + 46 Ala-tRNA(Ala) + 17 Arg-tRNA(Arg) + 21 Asn-tRNA(Asn) + 26 Asp-tRNA(Asp) + 7 Cys-tRNA(Cys) + 11 Gln-tRNA(Gln) + 32 Glu-tRNA(Glu) + 38 Gly-tRNA(Gly) + 10 His-tRNA(His) + 33 Ile-tRNA(Ile) + 37 Leu-tRNA(Leu) + 25 Lys-tRNA(Lys) + 9 Met-tRNA(Met) + 12 Phe-tRNA(Phe) + 16 Pro-tRNA(Pro) + 32 Ser-tRNA(Ser) + 19 Thr-tRNA(Thr) + 5 Trp-tRNA(Trp) + 14 Tyr-tRNA(Tyr) + 28 Val-tRNA(Val) → 1754 H+ + 1754 phosphate + 877 ADP + 877 GDP + 46 tRNA(Ala) + 17 tRNA(Arg) + 21 tRNA(Asn) + 26 tRNA(Asp) + 7 tRNA(Cys) + 11 tRNA(Gln) + 32 tRNA(Glu) + 38 tRNA(Gly) + 10 tRNA(His) + 33 tRNA(Ile) + 37 tRNA(Leu) + 25 tRNA(Lys) + 9 tRNA(Met) + 12 tRNA(Phe) + 16 tRNA(Pro) + 32 tRNA(Ser) + 19 tRNA(Thr) + 5 tRNA(Trp) + 14 tRNA(Tyr) + 28 tRNA(Val) + YOR393W_peptide in the cytoplasm. r_YOR393W_peptide_translation, no gene assigned.
- 1434 H2O + 717 ATP + 717 GTP + 22 Ala-tRNA(Ala) + 11 Arg-tRNA(Arg) + 12 Asn-tRNA(Asn) + 26 Asp-tRNA(Asp) + 7 Cys-tRNA(Cys) + 15 Gln-tRNA(Gln) + 27 Glu-tRNA(Glu) + 21 Gly-tRNA(Gly) + 12 His-tRNA(His) + 16 Ile-tRNA(Ile) + 34 Leu-tRNA(Leu) + 30 Lys-tRNA(Lys) + 6 Met-tRNA(Met) + 19 Phe-tRNA(Phe) + 20 Pro-tRNA(Pro) + 29 Ser-tRNA(Ser) + 14 Thr-tRNA(Thr) + 3 Trp-tRNA(Trp) + 9 Tyr-tRNA(Tyr) + 25 Val-tRNA(Val) → 1434 H+ + 1434 phosphate + 717 ADP + 717 GDP + 22 tRNA(Ala) + 11 tRNA(Arg) + 12 tRNA(Asn) + 26 tRNA(Asp) + 7 tRNA(Cys) + 15 tRNA(Gln) + 27 tRNA(Glu) + 21 tRNA(Gly) + 12 tRNA(His) + 16 tRNA(Ile) + 34 tRNA(Leu) + 30 tRNA(Lys) + 6 tRNA(Met) + 19 tRNA(Phe) + 20 tRNA(Pro) + 29 tRNA(Ser) + 14 tRNA(Thr) + 3 tRNA(Trp) + 9 tRNA(Tyr) + 25 tRNA(Val) + YPL015C_peptide in the cytoplasm. r_YPL015C_peptide_translation, no gene assigned.
- 2634 H2O + 1317 ATP + 1317 GTP + 46 Ala-tRNA(Ala) + 32 Arg-tRNA(Arg) + 24 Asn-tRNA(Asn) + 42 Asp-tRNA(Asp) + 6 Cys-tRNA(Cys) + 20 Gln-tRNA(Gln) + 52 Glu-tRNA(Glu) + 43 Gly-tRNA(Gly) + 17 His-tRNA(His) + 49 Ile-tRNA(Ile) + 64 Leu-tRNA(Leu) + 37 Lys-tRNA(Lys) + 11 Met-tRNA(Met) + 30 Phe-tRNA(Phe) + 33 Pro-tRNA(Pro) + 54 Ser-tRNA(Ser) + 36 Thr-tRNA(Thr) + 12 Trp-tRNA(Trp) + 22 Tyr-tRNA(Tyr) + 28 Val-tRNA(Val) → 2634 H+ + 2634 phosphate + 1317 ADP + 1317 GDP + 46 tRNA(Ala) + 32 tRNA(Arg) + 24 tRNA(Asn) + 42 tRNA(Asp) + 6 tRNA(Cys) + 20 tRNA(Gln) + 52 tRNA(Glu) + 43 tRNA(Gly) + 17 tRNA(His) + 49 tRNA(Ile) + 64 tRNA(Leu) + 37 tRNA(Lys) + 11 tRNA(Met) + 30 tRNA(Phe) + 33 tRNA(Pro) + 54 tRNA(Ser) + 36 tRNA(Thr) + 12 tRNA(Trp) + 22 tRNA(Tyr) + 28 tRNA(Val) + YPL023C_peptide in the cytoplasm. r_YPL023C_peptide_translation, no gene assigned.
- 1598 H2O + 799 ATP + 799 GTP + 53 Ala-tRNA(Ala) + 11 Arg-tRNA(Arg) + 19 Asn-tRNA(Asn) + 19 Asp-tRNA(Asp) + 6 Cys-tRNA(Cys) + 16 Gln-tRNA(Gln) + 22 Glu-tRNA(Glu) + 38 Gly-tRNA(Gly) + 6 His-tRNA(His) + 25 Ile-tRNA(Ile) + 29 Leu-tRNA(Leu) + 30 Lys-tRNA(Lys) + 6 Met-tRNA(Met) + 12 Phe-tRNA(Phe) + 15 Pro-tRNA(Pro) + 27 Ser-tRNA(Ser) + 16 Thr-tRNA(Thr) + 3 Trp-tRNA(Trp) + 7 Tyr-tRNA(Tyr) + 39 Val-tRNA(Val) → 1598 H+ + 1598 phosphate + 799 ADP + 799 GDP + 53 tRNA(Ala) + 11 tRNA(Arg) + 19 tRNA(Asn) + 19 tRNA(Asp) + 6 tRNA(Cys) + 16 tRNA(Gln) + 22 tRNA(Glu) + 38 tRNA(Gly) + 6 tRNA(His) + 25 tRNA(Ile) + 29 tRNA(Leu) + 30 tRNA(Lys) + 6 tRNA(Met) + 12 tRNA(Phe) + 15 tRNA(Pro) + 27 tRNA(Ser) + 16 tRNA(Thr) + 3 tRNA(Trp) + 7 tRNA(Tyr) + 39 tRNA(Val) + YPL028W_peptide in the cytoplasm. r_YPL028W_peptide_translation, no gene assigned.
- 3794 H2O + 1897 ATP + 1897 GTP + 103 Ala-tRNA(Ala) + 34 Arg-tRNA(Arg) + 31 Asn-tRNA(Asn) + 53 Asp-tRNA(Asp) + 9 Cys-tRNA(Cys) + 26 Gln-tRNA(Gln) + 61 Glu-tRNA(Glu) + 76 Gly-tRNA(Gly) + 13 His-tRNA(His) + 69 Ile-tRNA(Ile) + 89 Leu-tRNA(Leu) + 46 Lys-tRNA(Lys) + 23 Met-tRNA(Met) + 37 Phe-tRNA(Phe) + 34 Pro-tRNA(Pro) + 71 Ser-tRNA(Ser) + 56 Thr-tRNA(Thr) + 15 Trp-tRNA(Trp) + 23 Tyr-tRNA(Tyr) + 79 Val-tRNA(Val) → 3794 H+ + 3794 phosphate + 1897 ADP + 1897 GDP + 103 tRNA(Ala) + 34 tRNA(Arg) + 31 tRNA(Asn) + 53 tRNA(Asp) + 9 tRNA(Cys) + 26 tRNA(Gln) + 61 tRNA(Glu) + 76 tRNA(Gly) + 13 tRNA(His) + 69 tRNA(Ile) + 89 tRNA(Leu) + 46 tRNA(Lys) + 23 tRNA(Met) + 37 tRNA(Phe) + 34 tRNA(Pro) + 71 tRNA(Ser) + 56 tRNA(Thr) + 15 tRNA(Trp) + 23 tRNA(Tyr) + 79 tRNA(Val) + YPL036W_peptide in the cytoplasm. r_YPL036W_peptide_translation, no gene assigned.
- 4014 H2O + 2007 ATP + 2007 GTP + 42 Ala-tRNA(Ala) + 46 Arg-tRNA(Arg) + 51 Asn-tRNA(Asn) + 52 Asp-tRNA(Asp) + 14 Cys-tRNA(Cys) + 49 Gln-tRNA(Gln) + 67 Glu-tRNA(Glu) + 47 Gly-tRNA(Gly) + 34 His-tRNA(His) + 72 Ile-tRNA(Ile) + 119 Leu-tRNA(Leu) + 79 Lys-tRNA(Lys) + 16 Met-tRNA(Met) + 38 Phe-tRNA(Phe) + 41 Pro-tRNA(Pro) + 79 Ser-tRNA(Ser) + 52 Thr-tRNA(Thr) + 18 Trp-tRNA(Trp) + 42 Tyr-tRNA(Tyr) + 45 Val-tRNA(Val) → 4014 H+ + 4014 phosphate + 2007 ADP + 2007 GDP + 42 tRNA(Ala) + 46 tRNA(Arg) + 51 tRNA(Asn) + 52 tRNA(Asp) + 14 tRNA(Cys) + 49 tRNA(Gln) + 67 tRNA(Glu) + 47 tRNA(Gly) + 34 tRNA(His) + 72 tRNA(Ile) + 119 tRNA(Leu) + 79 tRNA(Lys) + 16 tRNA(Met) + 38 tRNA(Phe) + 41 tRNA(Pro) + 79 tRNA(Ser) + 52 tRNA(Thr) + 18 tRNA(Trp) + 42 tRNA(Tyr) + 45 tRNA(Val) + YPL040C_peptide in the cytoplasm. r_YPL040C_peptide_translation, no gene assigned.
- 1790 H2O + 895 ATP + 895 GTP + 23 Ala-tRNA(Ala) + 17 Arg-tRNA(Arg) + 28 Asn-tRNA(Asn) + 31 Asp-tRNA(Asp) + 7 Cys-tRNA(Cys) + 17 Gln-tRNA(Gln) + 34 Glu-tRNA(Glu) + 23 Gly-tRNA(Gly) + 9 His-tRNA(His) + 36 Ile-tRNA(Ile) + 27 Leu-tRNA(Leu) + 35 Lys-tRNA(Lys) + 13 Met-tRNA(Met) + 34 Phe-tRNA(Phe) + 20 Pro-tRNA(Pro) + 30 Ser-tRNA(Ser) + 15 Thr-tRNA(Thr) + 12 Trp-tRNA(Trp) + 18 Tyr-tRNA(Tyr) + 18 Val-tRNA(Val) → 1790 H+ + 1790 phosphate + 895 ADP + 895 GDP + 23 tRNA(Ala) + 17 tRNA(Arg) + 28 tRNA(Asn) + 31 tRNA(Asp) + 7 tRNA(Cys) + 17 tRNA(Gln) + 34 tRNA(Glu) + 23 tRNA(Gly) + 9 tRNA(His) + 36 tRNA(Ile) + 27 tRNA(Leu) + 35 tRNA(Lys) + 13 tRNA(Met) + 34 tRNA(Phe) + 20 tRNA(Pro) + 30 tRNA(Ser) + 15 tRNA(Thr) + 12 tRNA(Trp) + 18 tRNA(Tyr) + 18 tRNA(Val) + YPL053C_peptide in the cytoplasm. r_YPL053C_peptide_translation, no gene assigned.
- 1534 H2O + 767 ATP + 767 GTP + 15 Ala-tRNA(Ala) + 16 Arg-tRNA(Arg) + 16 Asn-tRNA(Asn) + 25 Asp-tRNA(Asp) + 7 Cys-tRNA(Cys) + 7 Gln-tRNA(Gln) + 16 Glu-tRNA(Glu) + 15 Gly-tRNA(Gly) + 9 His-tRNA(His) + 28 Ile-tRNA(Ile) + 49 Leu-tRNA(Leu) + 36 Lys-tRNA(Lys) + 8 Met-tRNA(Met) + 22 Phe-tRNA(Phe) + 18 Pro-tRNA(Pro) + 30 Ser-tRNA(Ser) + 20 Thr-tRNA(Thr) + 9 Trp-tRNA(Trp) + 24 Tyr-tRNA(Tyr) + 13 Val-tRNA(Val) → 1534 H+ + 1534 phosphate + 767 ADP + 767 GDP + 15 tRNA(Ala) + 16 tRNA(Arg) + 16 tRNA(Asn) + 25 tRNA(Asp) + 7 tRNA(Cys) + 7 tRNA(Gln) + 16 tRNA(Glu) + 15 tRNA(Gly) + 9 tRNA(His) + 28 tRNA(Ile) + 49 tRNA(Leu) + 36 tRNA(Lys) + 8 tRNA(Met) + 22 tRNA(Phe) + 18 tRNA(Pro) + 30 tRNA(Ser) + 20 tRNA(Thr) + 9 tRNA(Trp) + 24 tRNA(Tyr) + 13 tRNA(Val) + YPL057C_peptide in the cytoplasm. r_YPL057C_peptide_translation, no gene assigned.
- 606 H2O + 303 ATP + 303 GTP + 12 Ala-tRNA(Ala) + 9 Arg-tRNA(Arg) + 5 Asn-tRNA(Asn) + 6 Asp-tRNA(Asp) + 2 Cys-tRNA(Cys) + 4 Gln-tRNA(Gln) + 18 Glu-tRNA(Glu) + 9 Gly-tRNA(Gly) + 10 Ile-tRNA(Ile) + 15 Leu-tRNA(Leu) + 9 Lys-tRNA(Lys) + 5 Met-tRNA(Met) + 9 Phe-tRNA(Phe) + 11 Pro-tRNA(Pro) + 8 Ser-tRNA(Ser) + 7 Thr-tRNA(Thr) + Trp-tRNA(Trp) + 4 Tyr-tRNA(Tyr) + 7 Val-tRNA(Val) → 606 H+ + 606 phosphate + 303 ADP + 303 GDP + 12 tRNA(Ala) + 9 tRNA(Arg) + 5 tRNA(Asn) + 6 tRNA(Asp) + 2 tRNA(Cys) + 4 tRNA(Gln) + 18 tRNA(Glu) + 9 tRNA(Gly) + 10 tRNA(Ile) + 15 tRNA(Leu) + 9 tRNA(Lys) + 5 tRNA(Met) + 9 tRNA(Phe) + 11 tRNA(Pro) + 8 tRNA(Ser) + 7 tRNA(Thr) + tRNA(Trp) + 4 tRNA(Tyr) + 7 tRNA(Val) + YPL059W_peptide in the cytoplasm. r_YPL059W_peptide_translation, no gene assigned.
- 1658 H2O + 829 ATP + 829 GTP + 16 Ala-tRNA(Ala) + 24 Arg-tRNA(Arg) + 21 Asn-tRNA(Asn) + 27 Asp-tRNA(Asp) + 3 Cys-tRNA(Cys) + 11 Gln-tRNA(Gln) + 24 Glu-tRNA(Glu) + 19 Gly-tRNA(Gly) + 8 His-tRNA(His) + 32 Ile-tRNA(Ile) + 66 Leu-tRNA(Leu) + 32 Lys-tRNA(Lys) + 16 Met-tRNA(Met) + 14 Phe-tRNA(Phe) + 10 Pro-tRNA(Pro) + 36 Ser-tRNA(Ser) + 22 Thr-tRNA(Thr) + Trp-tRNA(Trp) + 12 Tyr-tRNA(Tyr) + 20 Val-tRNA(Val) → 1658 H+ + 1658 phosphate + 829 ADP + 829 GDP + 16 tRNA(Ala) + 24 tRNA(Arg) + 21 tRNA(Asn) + 27 tRNA(Asp) + 3 tRNA(Cys) + 11 tRNA(Gln) + 24 tRNA(Glu) + 19 tRNA(Gly) + 8 tRNA(His) + 32 tRNA(Ile) + 66 tRNA(Leu) + 32 tRNA(Lys) + 16 tRNA(Met) + 14 tRNA(Phe) + 10 tRNA(Pro) + 36 tRNA(Ser) + 22 tRNA(Thr) + tRNA(Trp) + 12 tRNA(Tyr) + 20 tRNA(Val) + YPL060W_peptide in the cytoplasm. r_YPL060W_peptide_translation, no gene assigned.
- 2006 H2O + 1003 ATP + 1003 GTP + 44 Ala-tRNA(Ala) + 17 Arg-tRNA(Arg) + 27 Asn-tRNA(Asn) + 27 Asp-tRNA(Asp) + 7 Cys-tRNA(Cys) + 11 Gln-tRNA(Gln) + 36 Glu-tRNA(Glu) + 45 Gly-tRNA(Gly) + 4 His-tRNA(His) + 35 Ile-tRNA(Ile) + 38 Leu-tRNA(Leu) + 37 Lys-tRNA(Lys) + 12 Met-tRNA(Met) + 21 Phe-tRNA(Phe) + 21 Pro-tRNA(Pro) + 24 Ser-tRNA(Ser) + 37 Thr-tRNA(Thr) + 4 Trp-tRNA(Trp) + 16 Tyr-tRNA(Tyr) + 38 Val-tRNA(Val) → 2006 H+ + 2006 phosphate + 1003 ADP + 1003 GDP + 44 tRNA(Ala) + 17 tRNA(Arg) + 27 tRNA(Asn) + 27 tRNA(Asp) + 7 tRNA(Cys) + 11 tRNA(Gln) + 36 tRNA(Glu) + 45 tRNA(Gly) + 4 tRNA(His) + 35 tRNA(Ile) + 38 tRNA(Leu) + 37 tRNA(Lys) + 12 tRNA(Met) + 21 tRNA(Phe) + 21 tRNA(Pro) + 24 tRNA(Ser) + 37 tRNA(Thr) + 4 tRNA(Trp) + 16 tRNA(Tyr) + 38 tRNA(Val) + YPL061W_peptide in the cytoplasm. r_YPL061W_peptide_translation, no gene assigned.
- 1346 H2O + 673 ATP + 673 GTP + 11 Ala-tRNA(Ala) + 12 Arg-tRNA(Arg) + 29 Asn-tRNA(Asn) + 20 Asp-tRNA(Asp) + 15 Gln-tRNA(Gln) + 20 Glu-tRNA(Glu) + 12 Gly-tRNA(Gly) + 13 His-tRNA(His) + 33 Ile-tRNA(Ile) + 51 Leu-tRNA(Leu) + 18 Lys-tRNA(Lys) + 11 Met-tRNA(Met) + 13 Phe-tRNA(Phe) + 13 Pro-tRNA(Pro) + 22 Ser-tRNA(Ser) + 19 Thr-tRNA(Thr) + 2 Trp-tRNA(Trp) + 11 Tyr-tRNA(Tyr) + 11 Val-tRNA(Val) → 1346 H+ + 1346 phosphate + 673 ADP + 673 GDP + 11 tRNA(Ala) + 12 tRNA(Arg) + 29 tRNA(Asn) + 20 tRNA(Asp) + 15 tRNA(Gln) + 20 tRNA(Glu) + 12 tRNA(Gly) + 13 tRNA(His) + 33 tRNA(Ile) + 51 tRNA(Leu) + 18 tRNA(Lys) + 11 tRNA(Met) + 13 tRNA(Phe) + 13 tRNA(Pro) + 22 tRNA(Ser) + 19 tRNA(Thr) + 2 tRNA(Trp) + 11 tRNA(Tyr) + 11 tRNA(Val) + YPL069C_peptide in the cytoplasm. r_YPL069C_peptide_translation, no gene assigned.
- 1126 H2O + 563 ATP + 563 GTP + 12 Ala-tRNA(Ala) + 11 Arg-tRNA(Arg) + 11 Asn-tRNA(Asn) + 14 Asp-tRNA(Asp) + 2 Cys-tRNA(Cys) + 6 Gln-tRNA(Gln) + 4 Glu-tRNA(Glu) + 2 Gly-tRNA(Gly) + His-tRNA(His) + 33 Ile-tRNA(Ile) + 37 Leu-tRNA(Leu) + 16 Lys-tRNA(Lys) + 5 Met-tRNA(Met) + 19 Phe-tRNA(Phe) + 13 Pro-tRNA(Pro) + 32 Ser-tRNA(Ser) + 24 Thr-tRNA(Thr) + 9 Trp-tRNA(Trp) + 15 Tyr-tRNA(Tyr) + 15 Val-tRNA(Val) → 1126 H+ + 1126 phosphate + 563 ADP + 563 GDP + 12 tRNA(Ala) + 11 tRNA(Arg) + 11 tRNA(Asn) + 14 tRNA(Asp) + 2 tRNA(Cys) + 6 tRNA(Gln) + 4 tRNA(Glu) + 2 tRNA(Gly) + tRNA(His) + 33 tRNA(Ile) + 37 tRNA(Leu) + 16 tRNA(Lys) + 5 tRNA(Met) + 19 tRNA(Phe) + 13 tRNA(Pro) + 32 tRNA(Ser) + 24 tRNA(Thr) + 9 tRNA(Trp) + 15 tRNA(Tyr) + 15 tRNA(Val) + YPL076W_peptide in the cytoplasm. r_YPL076W_peptide_translation, no gene assigned.
- 982 H2O + 491 ATP + 491 GTP + 23 Ala-tRNA(Ala) + 11 Arg-tRNA(Arg) + 10 Asn-tRNA(Asn) + 9 Asp-tRNA(Asp) + Cys-tRNA(Cys) + 13 Gln-tRNA(Gln) + 18 Glu-tRNA(Glu) + 10 Gly-tRNA(Gly) + 2 His-tRNA(His) + 13 Ile-tRNA(Ile) + 27 Leu-tRNA(Leu) + 21 Lys-tRNA(Lys) + 7 Met-tRNA(Met) + 7 Phe-tRNA(Phe) + 6 Pro-tRNA(Pro) + 26 Ser-tRNA(Ser) + 11 Thr-tRNA(Thr) + Trp-tRNA(Trp) + 6 Tyr-tRNA(Tyr) + 23 Val-tRNA(Val) → 982 H+ + 982 phosphate + 491 ADP + 491 GDP + 23 tRNA(Ala) + 11 tRNA(Arg) + 10 tRNA(Asn) + 9 tRNA(Asp) + tRNA(Cys) + 13 tRNA(Gln) + 18 tRNA(Glu) + 10 tRNA(Gly) + 2 tRNA(His) + 13 tRNA(Ile) + 27 tRNA(Leu) + 21 tRNA(Lys) + 7 tRNA(Met) + 7 tRNA(Phe) + 6 tRNA(Pro) + 26 tRNA(Ser) + 11 tRNA(Thr) + tRNA(Trp) + 6 tRNA(Tyr) + 23 tRNA(Val) + YPL078C_peptide in the cytoplasm. r_YPL078C_peptide_translation, no gene assigned.
- 1274 H2O + 637 ATP + 637 GTP + 10 Ala-tRNA(Ala) + 10 Arg-tRNA(Arg) + 10 Asn-tRNA(Asn) + 8 Asp-tRNA(Asp) + 4 Cys-tRNA(Cys) + 9 Gln-tRNA(Gln) + 15 Glu-tRNA(Glu) + 19 Gly-tRNA(Gly) + 7 His-tRNA(His) + 33 Ile-tRNA(Ile) + 39 Leu-tRNA(Leu) + 12 Lys-tRNA(Lys) + 11 Met-tRNA(Met) + 19 Phe-tRNA(Phe) + 14 Pro-tRNA(Pro) + 19 Ser-tRNA(Ser) + 21 Thr-tRNA(Thr) + 15 Trp-tRNA(Trp) + 21 Tyr-tRNA(Tyr) + 22 Val-tRNA(Val) → 1274 H+ + 1274 phosphate + 637 ADP + 637 GDP + 10 tRNA(Ala) + 10 tRNA(Arg) + 10 tRNA(Asn) + 8 tRNA(Asp) + 4 tRNA(Cys) + 9 tRNA(Gln) + 15 tRNA(Glu) + 19 tRNA(Gly) + 7 tRNA(His) + 33 tRNA(Ile) + 39 tRNA(Leu) + 12 tRNA(Lys) + 11 tRNA(Met) + 19 tRNA(Phe) + 14 tRNA(Pro) + 19 tRNA(Ser) + 21 tRNA(Thr) + 15 tRNA(Trp) + 21 tRNA(Tyr) + 22 tRNA(Val) + YPL087W_peptide in the cytoplasm. r_YPL087W_peptide_translation, no gene assigned.
- 1374 H2O + 687 ATP + 687 GTP + 17 Ala-tRNA(Ala) + 19 Arg-tRNA(Arg) + 14 Asn-tRNA(Asn) + 18 Asp-tRNA(Asp) + 4 Cys-tRNA(Cys) + 12 Gln-tRNA(Gln) + 29 Glu-tRNA(Glu) + 16 Gly-tRNA(Gly) + 11 His-tRNA(His) + 27 Ile-tRNA(Ile) + 35 Leu-tRNA(Leu) + 27 Lys-tRNA(Lys) + 11 Met-tRNA(Met) + 13 Phe-tRNA(Phe) + 11 Pro-tRNA(Pro) + 22 Ser-tRNA(Ser) + 18 Thr-tRNA(Thr) + 5 Trp-tRNA(Trp) + 14 Tyr-tRNA(Tyr) + 20 Val-tRNA(Val) → 1374 H+ + 1374 phosphate + 687 ADP + 687 GDP + 17 tRNA(Ala) + 19 tRNA(Arg) + 14 tRNA(Asn) + 18 tRNA(Asp) + 4 tRNA(Cys) + 12 tRNA(Gln) + 29 tRNA(Glu) + 16 tRNA(Gly) + 11 tRNA(His) + 27 tRNA(Ile) + 35 tRNA(Leu) + 27 tRNA(Lys) + 11 tRNA(Met) + 13 tRNA(Phe) + 11 tRNA(Pro) + 22 tRNA(Ser) + 18 tRNA(Thr) + 5 tRNA(Trp) + 14 tRNA(Tyr) + 20 tRNA(Val) + YPL088W_peptide in the cytoplasm. r_YPL088W_peptide_translation, no gene assigned.
- 1938 H2O + 969 ATP + 969 GTP + 33 Ala-tRNA(Ala) + 18 Arg-tRNA(Arg) + 28 Asn-tRNA(Asn) + 24 Asp-tRNA(Asp) + 5 Cys-tRNA(Cys) + 11 Gln-tRNA(Gln) + 35 Glu-tRNA(Glu) + 43 Gly-tRNA(Gly) + 15 His-tRNA(His) + 32 Ile-tRNA(Ile) + 34 Leu-tRNA(Leu) + 42 Lys-tRNA(Lys) + 10 Met-tRNA(Met) + 17 Phe-tRNA(Phe) + 14 Pro-tRNA(Pro) + 29 Ser-tRNA(Ser) + 26 Thr-tRNA(Thr) + 4 Trp-tRNA(Trp) + 19 Tyr-tRNA(Tyr) + 45 Val-tRNA(Val) → 1938 H+ + 1938 phosphate + 969 ADP + 969 GDP + 33 tRNA(Ala) + 18 tRNA(Arg) + 28 tRNA(Asn) + 24 tRNA(Asp) + 5 tRNA(Cys) + 11 tRNA(Gln) + 35 tRNA(Glu) + 43 tRNA(Gly) + 15 tRNA(His) + 32 tRNA(Ile) + 34 tRNA(Leu) + 42 tRNA(Lys) + 10 tRNA(Met) + 17 tRNA(Phe) + 14 tRNA(Pro) + 29 tRNA(Ser) + 26 tRNA(Thr) + 4 tRNA(Trp) + 19 tRNA(Tyr) + 45 tRNA(Val) + YPL091W_peptide in the cytoplasm. r_YPL091W_peptide_translation, no gene assigned.
- 1838 H2O + 919 ATP + 919 GTP + 28 Ala-tRNA(Ala) + 12 Arg-tRNA(Arg) + 23 Asn-tRNA(Asn) + 8 Asp-tRNA(Asp) + 10 Cys-tRNA(Cys) + 9 Gln-tRNA(Gln) + 18 Glu-tRNA(Glu) + 25 Gly-tRNA(Gly) + 8 His-tRNA(His) + 42 Ile-tRNA(Ile) + 52 Leu-tRNA(Leu) + 21 Lys-tRNA(Lys) + 22 Met-tRNA(Met) + 33 Phe-tRNA(Phe) + 16 Pro-tRNA(Pro) + 32 Ser-tRNA(Ser) + 27 Thr-tRNA(Thr) + 12 Trp-tRNA(Trp) + 28 Tyr-tRNA(Tyr) + 33 Val-tRNA(Val) → 1838 H+ + 1838 phosphate + 919 ADP + 919 GDP + 28 tRNA(Ala) + 12 tRNA(Arg) + 23 tRNA(Asn) + 8 tRNA(Asp) + 10 tRNA(Cys) + 9 tRNA(Gln) + 18 tRNA(Glu) + 25 tRNA(Gly) + 8 tRNA(His) + 42 tRNA(Ile) + 52 tRNA(Leu) + 21 tRNA(Lys) + 22 tRNA(Met) + 33 tRNA(Phe) + 16 tRNA(Pro) + 32 tRNA(Ser) + 27 tRNA(Thr) + 12 tRNA(Trp) + 28 tRNA(Tyr) + 33 tRNA(Val) + YPL092W_peptide in the cytoplasm. r_YPL092W_peptide_translation, no gene assigned.
- 278 H2O + 139 ATP + 139 GTP + 5 Ala-tRNA(Ala) + 3 Arg-tRNA(Arg) + 2 Asn-tRNA(Asn) + 4 Asp-tRNA(Asp) + 3 Cys-tRNA(Cys) + Gln-tRNA(Gln) + 2 Glu-tRNA(Glu) + 2 Gly-tRNA(Gly) + His-tRNA(His) + 2 Ile-tRNA(Ile) + 13 Leu-tRNA(Leu) + Lys-tRNA(Lys) + 3 Met-tRNA(Met) + 5 Phe-tRNA(Phe) + 2 Pro-tRNA(Pro) + 6 Ser-tRNA(Ser) + 3 Thr-tRNA(Thr) + 5 Trp-tRNA(Trp) + 3 Tyr-tRNA(Tyr) + 3 Val-tRNA(Val) → 278 H+ + 278 phosphate + 139 ADP + 139 GDP + 5 tRNA(Ala) + 3 tRNA(Arg) + 2 tRNA(Asn) + 4 tRNA(Asp) + 3 tRNA(Cys) + tRNA(Gln) + 2 tRNA(Glu) + 2 tRNA(Gly) + tRNA(His) + 2 tRNA(Ile) + 13 tRNA(Leu) + tRNA(Lys) + 3 tRNA(Met) + 5 tRNA(Phe) + 2 tRNA(Pro) + 6 tRNA(Ser) + 3 tRNA(Thr) + 5 tRNA(Trp) + 3 tRNA(Tyr) + 3 tRNA(Val) + YPL096C_A_peptide in the cytoplasm. r_YPL096C_A_peptide_translation, no gene assigned.
- 1974 H2O + 987 ATP + 987 GTP + 23 Ala-tRNA(Ala) + 28 Arg-tRNA(Arg) + 29 Asn-tRNA(Asn) + 29 Asp-tRNA(Asp) + 7 Cys-tRNA(Cys) + 22 Gln-tRNA(Gln) + 20 Glu-tRNA(Glu) + 34 Gly-tRNA(Gly) + 8 His-tRNA(His) + 35 Ile-tRNA(Ile) + 55 Leu-tRNA(Leu) + 34 Lys-tRNA(Lys) + 8 Met-tRNA(Met) + 22 Phe-tRNA(Phe) + 16 Pro-tRNA(Pro) + 43 Ser-tRNA(Ser) + 25 Thr-tRNA(Thr) + 3 Trp-tRNA(Trp) + 19 Tyr-tRNA(Tyr) + 33 Val-tRNA(Val) → 1974 H+ + 1974 phosphate + 987 ADP + 987 GDP + 23 tRNA(Ala) + 28 tRNA(Arg) + 29 tRNA(Asn) + 29 tRNA(Asp) + 7 tRNA(Cys) + 22 tRNA(Gln) + 20 tRNA(Glu) + 34 tRNA(Gly) + 8 tRNA(His) + 35 tRNA(Ile) + 55 tRNA(Leu) + 34 tRNA(Lys) + 8 tRNA(Met) + 22 tRNA(Phe) + 16 tRNA(Pro) + 43 tRNA(Ser) + 25 tRNA(Thr) + 3 tRNA(Trp) + 19 tRNA(Tyr) + 33 tRNA(Val) + YPL097W_peptide in the cytoplasm. r_YPL097W_peptide_translation, no gene assigned.
- 2638 H2O + 1319 ATP + 1319 GTP + 35 Ala-tRNA(Ala) + 34 Arg-tRNA(Arg) + 37 Asn-tRNA(Asn) + 39 Asp-tRNA(Asp) + 8 Cys-tRNA(Cys) + 23 Gln-tRNA(Gln) + 46 Glu-tRNA(Glu) + 32 Gly-tRNA(Gly) + 12 His-tRNA(His) + 43 Ile-tRNA(Ile) + 62 Leu-tRNA(Leu) + 61 Lys-tRNA(Lys) + 16 Met-tRNA(Met) + 39 Phe-tRNA(Phe) + 34 Pro-tRNA(Pro) + 45 Ser-tRNA(Ser) + 30 Thr-tRNA(Thr) + 5 Trp-tRNA(Trp) + 22 Tyr-tRNA(Tyr) + 36 Val-tRNA(Val) → 2638 H+ + 2638 phosphate + 1319 ADP + 1319 GDP + 35 tRNA(Ala) + 34 tRNA(Arg) + 37 tRNA(Asn) + 39 tRNA(Asp) + 8 tRNA(Cys) + 23 tRNA(Gln) + 46 tRNA(Glu) + 32 tRNA(Gly) + 12 tRNA(His) + 43 tRNA(Ile) + 62 tRNA(Leu) + 61 tRNA(Lys) + 16 tRNA(Met) + 39 tRNA(Phe) + 34 tRNA(Pro) + 45 tRNA(Ser) + 30 tRNA(Thr) + 5 tRNA(Trp) + 22 tRNA(Tyr) + 36 tRNA(Val) + YPL104W_peptide in the cytoplasm. r_YPL104W_peptide_translation, no gene assigned.
- 4898 H2O + 2449 ATP + 2449 GTP + 74 Ala-tRNA(Ala) + 55 Arg-tRNA(Arg) + 88 Asn-tRNA(Asn) + 73 Asp-tRNA(Asp) + 14 Cys-tRNA(Cys) + 35 Gln-tRNA(Gln) + 82 Glu-tRNA(Glu) + 58 Gly-tRNA(Gly) + 37 His-tRNA(His) + 88 Ile-tRNA(Ile) + 136 Leu-tRNA(Leu) + 87 Lys-tRNA(Lys) + 24 Met-tRNA(Met) + 47 Phe-tRNA(Phe) + 44 Pro-tRNA(Pro) + 102 Ser-tRNA(Ser) + 64 Thr-tRNA(Thr) + 13 Trp-tRNA(Trp) + 33 Tyr-tRNA(Tyr) + 70 Val-tRNA(Val) → 4898 H+ + 4898 phosphate + 2449 ADP + 2449 GDP + 74 tRNA(Ala) + 55 tRNA(Arg) + 88 tRNA(Asn) + 73 tRNA(Asp) + 14 tRNA(Cys) + 35 tRNA(Gln) + 82 tRNA(Glu) + 58 tRNA(Gly) + 37 tRNA(His) + 88 tRNA(Ile) + 136 tRNA(Leu) + 87 tRNA(Lys) + 24 tRNA(Met) + 47 tRNA(Phe) + 44 tRNA(Pro) + 102 tRNA(Ser) + 64 tRNA(Thr) + 13 tRNA(Trp) + 33 tRNA(Tyr) + 70 tRNA(Val) + YPL110C_peptide in the cytoplasm. r_YPL110C_peptide_translation, no gene assigned.
- 1338 H2O + 669 ATP + 669 GTP + 26 Ala-tRNA(Ala) + 8 Arg-tRNA(Arg) + 13 Asn-tRNA(Asn) + 21 Asp-tRNA(Asp) + 6 Cys-tRNA(Cys) + 4 Gln-tRNA(Gln) + 20 Glu-tRNA(Glu) + 35 Gly-tRNA(Gly) + 10 His-tRNA(His) + 21 Ile-tRNA(Ile) + 35 Leu-tRNA(Leu) + 22 Lys-tRNA(Lys) + 11 Met-tRNA(Met) + 6 Phe-tRNA(Phe) + 18 Pro-tRNA(Pro) + 22 Ser-tRNA(Ser) + 16 Thr-tRNA(Thr) + 3 Trp-tRNA(Trp) + 11 Tyr-tRNA(Tyr) + 26 Val-tRNA(Val) → 1338 H+ + 1338 phosphate + 669 ADP + 669 GDP + 26 tRNA(Ala) + 8 tRNA(Arg) + 13 tRNA(Asn) + 21 tRNA(Asp) + 6 tRNA(Cys) + 4 tRNA(Gln) + 20 tRNA(Glu) + 35 tRNA(Gly) + 10 tRNA(His) + 21 tRNA(Ile) + 35 tRNA(Leu) + 22 tRNA(Lys) + 11 tRNA(Met) + 6 tRNA(Phe) + 18 tRNA(Pro) + 22 tRNA(Ser) + 16 tRNA(Thr) + 3 tRNA(Trp) + 11 tRNA(Tyr) + 26 tRNA(Val) + YPL111W_peptide in the cytoplasm. r_YPL111W_peptide_translation, no gene assigned.
- 1158 H2O + 579 ATP + 579 GTP + 13 Ala-tRNA(Ala) + 10 Arg-tRNA(Arg) + 22 Asn-tRNA(Asn) + 21 Asp-tRNA(Asp) + 7 Cys-tRNA(Cys) + 10 Gln-tRNA(Gln) + 28 Glu-tRNA(Glu) + 13 Gly-tRNA(Gly) + 10 His-tRNA(His) + 20 Ile-tRNA(Ile) + 26 Leu-tRNA(Leu) + 19 Lys-tRNA(Lys) + 8 Met-tRNA(Met) + 14 Phe-tRNA(Phe) + 14 Pro-tRNA(Pro) + 14 Ser-tRNA(Ser) + 16 Thr-tRNA(Thr) + 7 Trp-tRNA(Trp) + 6 Tyr-tRNA(Tyr) + 11 Val-tRNA(Val) → 1158 H+ + 1158 phosphate + 579 ADP + 579 GDP + 13 tRNA(Ala) + 10 tRNA(Arg) + 22 tRNA(Asn) + 21 tRNA(Asp) + 7 tRNA(Cys) + 10 tRNA(Gln) + 28 tRNA(Glu) + 13 tRNA(Gly) + 10 tRNA(His) + 20 tRNA(Ile) + 26 tRNA(Leu) + 19 tRNA(Lys) + 8 tRNA(Met) + 14 tRNA(Phe) + 14 tRNA(Pro) + 14 tRNA(Ser) + 16 tRNA(Thr) + 7 tRNA(Trp) + 6 tRNA(Tyr) + 11 tRNA(Val) + YPL117C_peptide in the cytoplasm. r_YPL117C_peptide_translation, no gene assigned.
- 1206 H2O + 603 ATP + 603 GTP + 32 Ala-tRNA(Ala) + 22 Arg-tRNA(Arg) + 10 Asn-tRNA(Asn) + 20 Asp-tRNA(Asp) + 5 Cys-tRNA(Cys) + 9 Gln-tRNA(Gln) + 17 Glu-tRNA(Glu) + 11 Gly-tRNA(Gly) + 4 His-tRNA(His) + 24 Ile-tRNA(Ile) + 22 Leu-tRNA(Leu) + 20 Lys-tRNA(Lys) + 6 Met-tRNA(Met) + 20 Phe-tRNA(Phe) + 16 Pro-tRNA(Pro) + 20 Ser-tRNA(Ser) + 14 Thr-tRNA(Thr) + 2 Trp-tRNA(Trp) + 11 Tyr-tRNA(Tyr) + 16 Val-tRNA(Val) → 1206 H+ + 1206 phosphate + 603 ADP + 603 GDP + 32 tRNA(Ala) + 22 tRNA(Arg) + 10 tRNA(Asn) + 20 tRNA(Asp) + 5 tRNA(Cys) + 9 tRNA(Gln) + 17 tRNA(Glu) + 11 tRNA(Gly) + 4 tRNA(His) + 24 tRNA(Ile) + 22 tRNA(Leu) + 20 tRNA(Lys) + 6 tRNA(Met) + 20 tRNA(Phe) + 16 tRNA(Pro) + 20 tRNA(Ser) + 14 tRNA(Thr) + 2 tRNA(Trp) + 11 tRNA(Tyr) + 16 tRNA(Val) + YPL132W_peptide in the cytoplasm. r_YPL132W_peptide_translation, no gene assigned.
- 1246 H2O + 623 ATP + 623 GTP + 25 Ala-tRNA(Ala) + 13 Arg-tRNA(Arg) + 11 Asn-tRNA(Asn) + 9 Asp-tRNA(Asp) + 2 Cys-tRNA(Cys) + 10 Gln-tRNA(Gln) + 12 Glu-tRNA(Glu) + 26 Gly-tRNA(Gly) + 4 His-tRNA(His) + 19 Ile-tRNA(Ile) + 28 Leu-tRNA(Leu) + 27 Lys-tRNA(Lys) + 9 Met-tRNA(Met) + 19 Phe-tRNA(Phe) + 16 Pro-tRNA(Pro) + 16 Ser-tRNA(Ser) + 20 Thr-tRNA(Thr) + 3 Trp-tRNA(Trp) + 11 Tyr-tRNA(Tyr) + 31 Val-tRNA(Val) → 1246 H+ + 1246 phosphate + 623 ADP + 623 GDP + 25 tRNA(Ala) + 13 tRNA(Arg) + 11 tRNA(Asn) + 9 tRNA(Asp) + 2 tRNA(Cys) + 10 tRNA(Gln) + 12 tRNA(Glu) + 26 tRNA(Gly) + 4 tRNA(His) + 19 tRNA(Ile) + 28 tRNA(Leu) + 27 tRNA(Lys) + 9 tRNA(Met) + 19 tRNA(Phe) + 16 tRNA(Pro) + 16 tRNA(Ser) + 20 tRNA(Thr) + 3 tRNA(Trp) + 11 tRNA(Tyr) + 31 tRNA(Val) + YPL134C_peptide in the cytoplasm. r_YPL134C_peptide_translation, no gene assigned.
- 666 H2O + 333 ATP + 333 GTP + 16 Ala-tRNA(Ala) + 8 Arg-tRNA(Arg) + 6 Asn-tRNA(Asn) + 8 Asp-tRNA(Asp) + 3 Cys-tRNA(Cys) + 2 Gln-tRNA(Gln) + 6 Glu-tRNA(Glu) + 10 Gly-tRNA(Gly) + 4 His-tRNA(His) + 11 Ile-tRNA(Ile) + 15 Leu-tRNA(Leu) + 15 Lys-tRNA(Lys) + 9 Met-tRNA(Met) + 3 Phe-tRNA(Phe) + 10 Pro-tRNA(Pro) + 12 Ser-tRNA(Ser) + 11 Thr-tRNA(Thr) + 4 Tyr-tRNA(Tyr) + 13 Val-tRNA(Val) → 666 H+ + 666 phosphate + 333 ADP + 333 GDP + 16 tRNA(Ala) + 8 tRNA(Arg) + 6 tRNA(Asn) + 8 tRNA(Asp) + 3 tRNA(Cys) + 2 tRNA(Gln) + 6 tRNA(Glu) + 10 tRNA(Gly) + 4 tRNA(His) + 11 tRNA(Ile) + 15 tRNA(Leu) + 15 tRNA(Lys) + 9 tRNA(Met) + 3 tRNA(Phe) + 10 tRNA(Pro) + 12 tRNA(Ser) + 11 tRNA(Thr) + 4 tRNA(Tyr) + 13 tRNA(Val) + YPL135W_peptide in the cytoplasm. r_YPL135W_peptide_translation, no gene assigned.
- 3486 H2O + 1743 ATP + 1743 GTP + 43 Ala-tRNA(Ala) + 54 Arg-tRNA(Arg) + 54 Asn-tRNA(Asn) + 49 Asp-tRNA(Asp) + 6 Cys-tRNA(Cys) + 25 Gln-tRNA(Gln) + 39 Glu-tRNA(Glu) + 43 Gly-tRNA(Gly) + 14 His-tRNA(His) + 77 Ile-tRNA(Ile) + 107 Leu-tRNA(Leu) + 65 Lys-tRNA(Lys) + 20 Met-tRNA(Met) + 49 Phe-tRNA(Phe) + 29 Pro-tRNA(Pro) + 63 Ser-tRNA(Ser) + 41 Thr-tRNA(Thr) + 9 Trp-tRNA(Trp) + 34 Tyr-tRNA(Tyr) + 50 Val-tRNA(Val) → 3486 H+ + 3486 phosphate + 1743 ADP + 1743 GDP + 43 tRNA(Ala) + 54 tRNA(Arg) + 54 tRNA(Asn) + 49 tRNA(Asp) + 6 tRNA(Cys) + 25 tRNA(Gln) + 39 tRNA(Glu) + 43 tRNA(Gly) + 14 tRNA(His) + 77 tRNA(Ile) + 107 tRNA(Leu) + 65 tRNA(Lys) + 20 tRNA(Met) + 49 tRNA(Phe) + 29 tRNA(Pro) + 63 tRNA(Ser) + 41 tRNA(Thr) + 9 tRNA(Trp) + 34 tRNA(Tyr) + 50 tRNA(Val) + YPL147W_peptide in the cytoplasm. r_YPL147W_peptide_translation, no gene assigned.
- 698 H2O + 349 ATP + 349 GTP + 9 Ala-tRNA(Ala) + 8 Arg-tRNA(Arg) + 6 Asn-tRNA(Asn) + 8 Asp-tRNA(Asp) + 6 Cys-tRNA(Cys) + 5 Gln-tRNA(Gln) + 11 Glu-tRNA(Glu) + 8 Gly-tRNA(Gly) + 7 His-tRNA(His) + 8 Ile-tRNA(Ile) + 20 Leu-tRNA(Leu) + 15 Lys-tRNA(Lys) + 5 Met-tRNA(Met) + 10 Phe-tRNA(Phe) + 8 Pro-tRNA(Pro) + 12 Ser-tRNA(Ser) + 8 Thr-tRNA(Thr) + Trp-tRNA(Trp) + 9 Tyr-tRNA(Tyr) + 10 Val-tRNA(Val) → 698 H+ + 698 phosphate + 349 ADP + 349 GDP + 9 tRNA(Ala) + 8 tRNA(Arg) + 6 tRNA(Asn) + 8 tRNA(Asp) + 6 tRNA(Cys) + 5 tRNA(Gln) + 11 tRNA(Glu) + 8 tRNA(Gly) + 7 tRNA(His) + 8 tRNA(Ile) + 20 tRNA(Leu) + 15 tRNA(Lys) + 5 tRNA(Met) + 10 tRNA(Phe) + 8 tRNA(Pro) + 12 tRNA(Ser) + 8 tRNA(Thr) + tRNA(Trp) + 9 tRNA(Tyr) + 10 tRNA(Val) + YPL148C_peptide in the cytoplasm. r_YPL148C_peptide_translation, no gene assigned.
- 4366 H2O + 2183 ATP + 2183 GTP + 97 Ala-tRNA(Ala) + 41 Arg-tRNA(Arg) + 39 Asn-tRNA(Asn) + 64 Asp-tRNA(Asp) + 13 Cys-tRNA(Cys) + 37 Gln-tRNA(Gln) + 99 Glu-tRNA(Glu) + 60 Gly-tRNA(Gly) + 20 His-tRNA(His) + 74 Ile-tRNA(Ile) + 77 Leu-tRNA(Leu) + 100 Lys-tRNA(Lys) + 28 Met-tRNA(Met) + 59 Phe-tRNA(Phe) + 52 Pro-tRNA(Pro) + 56 Ser-tRNA(Ser) + 57 Thr-tRNA(Thr) + 13 Trp-tRNA(Trp) + 52 Tyr-tRNA(Tyr) + 53 Val-tRNA(Val) → 4366 H+ + 4366 phosphate + 2183 ADP + 2183 GDP + 97 tRNA(Ala) + 41 tRNA(Arg) + 39 tRNA(Asn) + 64 tRNA(Asp) + 13 tRNA(Cys) + 37 tRNA(Gln) + 99 tRNA(Glu) + 60 tRNA(Gly) + 20 tRNA(His) + 74 tRNA(Ile) + 77 tRNA(Leu) + 100 tRNA(Lys) + 28 tRNA(Met) + 59 tRNA(Phe) + 52 tRNA(Pro) + 56 tRNA(Ser) + 57 tRNA(Thr) + 13 tRNA(Trp) + 52 tRNA(Tyr) + 53 tRNA(Val) + YPL160W_peptide in the cytoplasm. r_YPL160W_peptide_translation, no gene assigned.
- 1854 H2O + 927 ATP + 927 GTP + 38 Ala-tRNA(Ala) + 24 Arg-tRNA(Arg) + 29 Asn-tRNA(Asn) + 12 Asp-tRNA(Asp) + 7 Cys-tRNA(Cys) + 15 Gln-tRNA(Gln) + 11 Glu-tRNA(Glu) + 29 Gly-tRNA(Gly) + 12 His-tRNA(His) + 31 Ile-tRNA(Ile) + 46 Leu-tRNA(Leu) + 27 Lys-tRNA(Lys) + 16 Met-tRNA(Met) + 21 Phe-tRNA(Phe) + 24 Pro-tRNA(Pro) + 32 Ser-tRNA(Ser) + 32 Thr-tRNA(Thr) + 12 Trp-tRNA(Trp) + 21 Tyr-tRNA(Tyr) + 24 Val-tRNA(Val) → 1854 H+ + 1854 phosphate + 927 ADP + 927 GDP + 38 tRNA(Ala) + 24 tRNA(Arg) + 29 tRNA(Asn) + 12 tRNA(Asp) + 7 tRNA(Cys) + 15 tRNA(Gln) + 11 tRNA(Glu) + 29 tRNA(Gly) + 12 tRNA(His) + 31 tRNA(Ile) + 46 tRNA(Leu) + 27 tRNA(Lys) + 16 tRNA(Met) + 21 tRNA(Phe) + 24 tRNA(Pro) + 32 tRNA(Ser) + 32 tRNA(Thr) + 12 tRNA(Trp) + 21 tRNA(Tyr) + 24 tRNA(Val) + YPL172C_peptide in the cytoplasm. r_YPL172C_peptide_translation, no gene assigned.
- 1814 H2O + 907 ATP + 907 GTP + 21 Ala-tRNA(Ala) + 21 Arg-tRNA(Arg) + 19 Asn-tRNA(Asn) + 26 Asp-tRNA(Asp) + 7 Cys-tRNA(Cys) + 13 Gln-tRNA(Gln) + 23 Glu-tRNA(Glu) + 23 Gly-tRNA(Gly) + 17 His-tRNA(His) + 39 Ile-tRNA(Ile) + 41 Leu-tRNA(Leu) + 26 Lys-tRNA(Lys) + 12 Met-tRNA(Met) + 23 Phe-tRNA(Phe) + 17 Pro-tRNA(Pro) + 32 Ser-tRNA(Ser) + 33 Thr-tRNA(Thr) + 6 Trp-tRNA(Trp) + 13 Tyr-tRNA(Tyr) + 41 Val-tRNA(Val) → 1814 H+ + 1814 phosphate + 907 ADP + 907 GDP + 21 tRNA(Ala) + 21 tRNA(Arg) + 19 tRNA(Asn) + 26 tRNA(Asp) + 7 tRNA(Cys) + 13 tRNA(Gln) + 23 tRNA(Glu) + 23 tRNA(Gly) + 17 tRNA(His) + 39 tRNA(Ile) + 41 tRNA(Leu) + 26 tRNA(Lys) + 12 tRNA(Met) + 23 tRNA(Phe) + 17 tRNA(Pro) + 32 tRNA(Ser) + 33 tRNA(Thr) + 6 tRNA(Trp) + 13 tRNA(Tyr) + 41 tRNA(Val) + YPL175W_peptide in the cytoplasm. r_YPL175W_peptide_translation, no gene assigned.
- 1662 H2O + 831 ATP + 831 GTP + 14 Ala-tRNA(Ala) + 19 Arg-tRNA(Arg) + 25 Asn-tRNA(Asn) + 23 Asp-tRNA(Asp) + 4 Cys-tRNA(Cys) + 14 Gln-tRNA(Gln) + 17 Glu-tRNA(Glu) + 23 Gly-tRNA(Gly) + 13 His-tRNA(His) + 29 Ile-tRNA(Ile) + 40 Leu-tRNA(Leu) + 28 Lys-tRNA(Lys) + 6 Met-tRNA(Met) + 19 Phe-tRNA(Phe) + 28 Pro-tRNA(Pro) + 40 Ser-tRNA(Ser) + 29 Thr-tRNA(Thr) + 4 Trp-tRNA(Trp) + 9 Tyr-tRNA(Tyr) + 31 Val-tRNA(Val) → 1662 H+ + 1662 phosphate + 831 ADP + 831 GDP + 14 tRNA(Ala) + 19 tRNA(Arg) + 25 tRNA(Asn) + 23 tRNA(Asp) + 4 tRNA(Cys) + 14 tRNA(Gln) + 17 tRNA(Glu) + 23 tRNA(Gly) + 13 tRNA(His) + 29 tRNA(Ile) + 40 tRNA(Leu) + 28 tRNA(Lys) + 6 tRNA(Met) + 19 tRNA(Phe) + 28 tRNA(Pro) + 40 tRNA(Ser) + 29 tRNA(Thr) + 4 tRNA(Trp) + 9 tRNA(Tyr) + 31 tRNA(Val) + YPL188W_peptide in the cytoplasm. r_YPL188W_peptide_translation, no gene assigned.
- 2442 H2O + 1221 ATP + 1221 GTP + 34 Ala-tRNA(Ala) + 33 Arg-tRNA(Arg) + 37 Asn-tRNA(Asn) + 18 Asp-tRNA(Asp) + 9 Cys-tRNA(Cys) + 15 Gln-tRNA(Gln) + 23 Glu-tRNA(Glu) + 26 Gly-tRNA(Gly) + 12 His-tRNA(His) + 55 Ile-tRNA(Ile) + 68 Leu-tRNA(Leu) + 33 Lys-tRNA(Lys) + 18 Met-tRNA(Met) + 55 Phe-tRNA(Phe) + 22 Pro-tRNA(Pro) + 47 Ser-tRNA(Ser) + 25 Thr-tRNA(Thr) + 18 Trp-tRNA(Trp) + 27 Tyr-tRNA(Tyr) + 35 Val-tRNA(Val) → 2442 H+ + 2442 phosphate + 1221 ADP + 1221 GDP + 34 tRNA(Ala) + 33 tRNA(Arg) + 37 tRNA(Asn) + 18 tRNA(Asp) + 9 tRNA(Cys) + 15 tRNA(Gln) + 23 tRNA(Glu) + 26 tRNA(Gly) + 12 tRNA(His) + 55 tRNA(Ile) + 68 tRNA(Leu) + 33 tRNA(Lys) + 18 tRNA(Met) + 55 tRNA(Phe) + 22 tRNA(Pro) + 47 tRNA(Ser) + 25 tRNA(Thr) + 18 tRNA(Trp) + 27 tRNA(Tyr) + 35 tRNA(Val) + YPL189W_peptide in the cytoplasm. r_YPL189W_peptide_translation, no gene assigned.
- 1290 H2O + 645 ATP + 645 GTP + 19 Ala-tRNA(Ala) + 12 Arg-tRNA(Arg) + 9 Asn-tRNA(Asn) + 20 Asp-tRNA(Asp) + 6 Cys-tRNA(Cys) + 4 Gln-tRNA(Gln) + 15 Glu-tRNA(Glu) + 15 Gly-tRNA(Gly) + 10 His-tRNA(His) + 26 Ile-tRNA(Ile) + 38 Leu-tRNA(Leu) + 29 Lys-tRNA(Lys) + 11 Met-tRNA(Met) + 18 Phe-tRNA(Phe) + 9 Pro-tRNA(Pro) + 16 Ser-tRNA(Ser) + 19 Thr-tRNA(Thr) + 11 Trp-tRNA(Trp) + 9 Tyr-tRNA(Tyr) + 26 Val-tRNA(Val) → 1290 H+ + 1290 phosphate + 645 ADP + 645 GDP + 19 tRNA(Ala) + 12 tRNA(Arg) + 9 tRNA(Asn) + 20 tRNA(Asp) + 6 tRNA(Cys) + 4 tRNA(Gln) + 15 tRNA(Glu) + 15 tRNA(Gly) + 10 tRNA(His) + 26 tRNA(Ile) + 38 tRNA(Leu) + 29 tRNA(Lys) + 11 tRNA(Met) + 18 tRNA(Phe) + 9 tRNA(Pro) + 16 tRNA(Ser) + 19 tRNA(Thr) + 11 tRNA(Trp) + 9 tRNA(Tyr) + 26 tRNA(Val) + YPL206C_peptide in the cytoplasm. r_YPL206C_peptide_translation, no gene assigned.
- 2182 H2O + 1091 ATP + 1091 GTP + 43 Ala-tRNA(Ala) + 27 Arg-tRNA(Arg) + 26 Asn-tRNA(Asn) + 36 Asp-tRNA(Asp) + 5 Cys-tRNA(Cys) + 20 Gln-tRNA(Gln) + 51 Glu-tRNA(Glu) + 30 Gly-tRNA(Gly) + 9 His-tRNA(His) + 36 Ile-tRNA(Ile) + 32 Leu-tRNA(Leu) + 63 Lys-tRNA(Lys) + 13 Met-tRNA(Met) + 26 Phe-tRNA(Phe) + 29 Pro-tRNA(Pro) + 33 Ser-tRNA(Ser) + 18 Thr-tRNA(Thr) + 4 Trp-tRNA(Trp) + 21 Tyr-tRNA(Tyr) + 23 Val-tRNA(Val) → 2182 H+ + 2182 phosphate + 1091 ADP + 1091 GDP + 43 tRNA(Ala) + 27 tRNA(Arg) + 26 tRNA(Asn) + 36 tRNA(Asp) + 5 tRNA(Cys) + 20 tRNA(Gln) + 51 tRNA(Glu) + 30 tRNA(Gly) + 9 tRNA(His) + 36 tRNA(Ile) + 32 tRNA(Leu) + 63 tRNA(Lys) + 13 tRNA(Met) + 26 tRNA(Phe) + 29 tRNA(Pro) + 33 tRNA(Ser) + 18 tRNA(Thr) + 4 tRNA(Trp) + 21 tRNA(Tyr) + 23 tRNA(Val) + YPL212C_peptide in the cytoplasm. r_YPL212C_peptide_translation, no gene assigned.